Achromobacter xylosoxidans PCF1_G1388 (cristalzucsd/Achromobacter_xylosoxidans): Reactions with no subsystem
Organism: Achromobacter xylosoxidans
19 reactions and 9 genes.

1. Superoxide dismutase, EC 1.15.1.1
   2 H+ + 2 Superoxide anion => O2 + Hydrogen peroxide  (periplasm)
   Genes: fig|222.277.peg.645 or fig|222.277.peg.645 or fig|222.277.peg.196 or fig|222.277.peg.4698
   Rhea 20696, 20699; KEGG R00275; MetaNetX MNXR104498

2. DsbC:glutathione thiotransferase
   Protein disulfide isomerase II (oxidized) + 2 Reduced glutathione => Protein disulfide isomerase II (reduced) + Oxidized glutathione  (periplasm)
   Genes: fig|222.277.peg.3606
   MetaNetX MNXR97793

3. NADH peroxidase, EC 1.11.1.1
   H+ + Hydrogen peroxide + NADH => NAD+ + 2 H2O  (cytoplasm)
   Genes: fig|222.277.peg.5105
   Rhea 18510, 18511; KEGG R00090; MetaNetX MNXR101879

4. Aminopeptidase
   H2O + L alanylglycine <=> L-Alanine + Glycine  (cytoplasm)

5. E. coli biomass objective function (iML1515) - core - with 75.37 GAM estimate
   0.000714625 10-Formyltetrahydrofolate [cytoplasm] + 0.000714625 Pyridoxal 5'-phosphate [cytoplasm] + 0.000492846 Two disacharide linked murein units, tripeptide crosslinked tetrapeptide (A2pm->D-ala) (middle of chain) [periplasm] + 0.192098 L-Threonine [cytoplasm] + 0.000714625 Reduced glutathione [cytoplasm] + 0.000714625 Thiamine diphosphate [cytoplasm] + 0.000255337 Nickel [cytoplasm] + 0.000546247 Manganese [cytoplasm] + 2.24322e-05 Molybdopterin guanine dinucleotide [cytoplasm] + 0.000714625 Siroheme [cytoplasm] + 0.279582 L-Serine [cytoplasm] + 0.176177 CTP [cytoplasm] + 0.000894083 Acetyl-CoA [cytoplasm] + 0.237993 L-Arginine [cytoplasm] + 0.315858 L-Aspartate [cytoplasm] + 0.00109567 Two linked disacharide tripeptide murein units (uncrosslinked, middle of chain) [periplasm] + 0.000714625 5-Methyltetrahydrofolate [cytoplasm] + 0.00586762 NAD+ [cytoplasm] + 0.00685773 Magnesium [cytoplasm] + 0.438244 L-Methionine [cytoplasm] + 0.010287 Ammonium [cytoplasm] + 0.000714625 Chorismate [cytoplasm] + 0.000269566 Zinc [cytoplasm] + 0.000714625 Ubiquinol-8 [cytoplasm] + 0.550902 L-Tyrosine [cytoplasm] + 0.0116256 L-Cysteine [cytoplasm] + 0.000714625 S-Adenosyl-L-methionine [cytoplasm] + 0.280834 L-Tryptophan [cytoplasm] + 0.111063 L-Lysine [cytoplasm] + 75.4606 ATP [cytoplasm] + 0.000714625 5,6,7,8-Tetrahydrofolate [cytoplasm] + 0.0197853 DTTP [cytoplasm] + 0.126409 Phosphatidylethanolamine (dihexadecanoyl, n-C16:0) [periplasm] + 0.0303372 Phosphatidylglycerol (dihexadecanoyl, n-C16:0) [periplasm] + 0.302691 Glycogen [cytoplasm] + 0.0417704 DCTP [cytoplasm] + 0.00842653 Cardiolipin (tetrahexadecanoyl, n-C16:0) [periplasm] + 0.000282021 Cardiolipin (tetraoctadec-11-enoyl, n-C18:1) [periplasm] + 0.00423127 Phosphatidylethanolamine (dioctadec-11-enoyl, n-C18:1) [periplasm] + 1.97629e-05 Co2+ [cytoplasm] + 0.0834495 UTP [cytoplasm] + 0.154303 Potassium [cytoplasm] + 0.00530832 Fe2+ [cytoplasm] + 0.0197611 DATP [cytoplasm] + 0.00143246 NADP+ [cytoplasm] + 0.169985 L-Glutamate [cytoplasm] + 0.385286 L-Isoleucine [cytoplasm] + 0.000714625 Heme O [cytoplasm] + 0.00438347 Two linked disacharide tetrapeptide murein units (uncrosslinked, middle of chain) [periplasm] + 0.0839953 L-Glutamine [cytoplasm] + 0.00101551 Phosphatidylglycerol (dioctadec-11-enoyl, n-C18:1) [periplasm] + 0.00617235 Iron (Fe3+) [cytoplasm] + 2.24322e-05 Molybdopterin cytosine dinucleotide [cytoplasm] + 0.166992 L-Alanine [cytoplasm] + 0.537977 L-Phenylalanine [cytoplasm] + 0.000714625 5,10-Methylenetetrahydrofolate [cytoplasm] + 0.000560476 Copper [cytoplasm] + 0.000176253 Undecaprenyl diphosphate [cytoplasm] + 0.0152015 KDO(2)-lipid IV(A) [extracellular] + 70.457 H2O [cytoplasm] + 0.00411464 Calcium [cytoplasm] + 0.0813022 Glycine [cytoplasm] + 9.93425e-05 Malonyl CoA [cytoplasm] + 0.00443805 Two disacharide linked murein units, tetrapeptide corsslinked tetrapeptide (A2pm->D-ala) (middle of chain) [periplasm] + 0.00411464 Chloride [cytoplasm] + 0.00802618 Phosphatidylethanolamine (dihexadec-9enoyl, n-C16:1) [periplasm] + 0.00822014 L-Histidine [cytoplasm] + 2.05534e-05 [2Fe-2S] iron-sulfur cluster [cytoplasm] + 0.000714625 Riboflavin [cytoplasm] + 0.00192628 Phosphatidylglycerol (dihexadec-9-enoyl, n-C16:1) [periplasm] + 0.00342926 Sulfate [cytoplasm] + 0.106617 Putrescine [cytoplasm] + 0.17603 GTP [cytoplasm] + 6.4092e-06 Biotin [cytoplasm] + 0.000714625 Protoheme [cytoplasm] + 0.00107354 NADPH [cytoplasm] + 0.241178 L-Valine [cytoplasm] + 0.319096 L-Proline [cytoplasm] + 5.53361e-06 Molybdate [cytoplasm] + 0.000205534 [4Fe-4S] iron-sulfur cluster [cytoplasm] + 0.000144207 NADH [cytoplasm] + 0.00184585 CoA [cytoplasm] + 0.192098 L-Asparagine [cytoplasm] + 0.315858 L-Leucine [cytoplasm] + 0.00054824 Three disacharide linked murein units (tetrapeptide crosslinked tetrapeptide (A2pm->D-ala) & tetrapeptide corsslinked tetrapeptide (A2pm->D-ala)) (middle of chain) [periplasm] + 0.0417354 DGTP [cytoplasm] + 0.000714625 FAD [cytoplasm] + 0.000314051 Succinyl-CoA [cytoplasm] + 0.000535079 Cardiolipin (tetrahexadec-9-enoyl, n-C16:1) [periplasm] => 75.3772 H+ [cytoplasm] + 75.3772 ADP [cytoplasm] + 75.3741 Phosphate [cytoplasm] + 0.642056 Diphosphate [cytoplasm]

6. Aminopeptidase
   H2O + Ala Gln <=> L-Glutamine + L-Alanine  (cytoplasm)

7. Aminopeptidase
   H2O + Ala L glu L <=> L-Glutamate + L-Alanine  (cytoplasm)

8. Aminopeptidase
   H2O + Ala His <=> L-Alanine + L-Histidine  (cytoplasm)

9. Aminopeptidase
   H2O + Ala Leu <=> L-Alanine + L-Leucine  (cytoplasm)

10. Aminopeptidase
   H2O + Ala L Thr L <=> L-Threonine + L-Alanine  (cytoplasm)

11. Aminopeptidase
   H2O + Met L ala L <=> L-Methionine + L-Alanine  (cytoplasm)

12. E. coli biomass objective function (iML1515) - WT - with 75.37 GAM estimate
   0.000223 10-Formyltetrahydrofolate [cytoplasm] + 0.000223 Pyridoxal 5'-phosphate [cytoplasm] + 0.000605 Two disacharide linked murein units, tripeptide crosslinked tetrapeptide (A2pm->D-ala) (middle of chain) [periplasm] + 0.246506 L-Threonine [cytoplasm] + 0.000223 Adenosylcobalamin [cytoplasm] + 0.000223 Reduced glutathione [cytoplasm] + 0.000223 Thiamine diphosphate [cytoplasm] + 0.000307 Nickel [cytoplasm] + 0.000658 Manganese [cytoplasm] + 7e-06 Molybdopterin guanine dinucleotide [cytoplasm] + 0.000223 Siroheme [cytoplasm] + 0.209684 L-Serine [cytoplasm] + 0.129799 CTP [cytoplasm] + 0.000279 Acetyl-CoA [cytoplasm] + 0.28742 L-Arginine [cytoplasm] + 0.234232 L-Aspartate [cytoplasm] + 0.001345 Two linked disacharide tripeptide murein units (uncrosslinked, middle of chain) [periplasm] + 0.000223 5-Methyltetrahydrofolate [cytoplasm] + 0.001787 NAD+ [cytoplasm] + 0.008253 Magnesium [cytoplasm] + 0.149336 L-Methionine [cytoplasm] + 0.012379 Ammonium [cytoplasm] + 0.000223 Chorismate [cytoplasm] + 0.000324 Zinc [cytoplasm] + 0.000223 Ubiquinol-8 [cytoplasm] + 0.133993 L-Tyrosine [cytoplasm] + 0.088988 L-Cysteine [cytoplasm] + 0.000223 S-Adenosyl-L-methionine [cytoplasm] + 0.055234 L-Tryptophan [cytoplasm] + 0.333448 L-Lysine [cytoplasm] + 75.5522 ATP [cytoplasm] + 0.000223 5,6,7,8-Tetrahydrofolate [cytoplasm] + 0.024805 DTTP [cytoplasm] + 0.044164 Phosphatidylethanolamine (dihexadecanoyl, n-C16:0) [periplasm] + 0.010599 Phosphatidylglycerol (dihexadecanoyl, n-C16:0) [periplasm] + 0.154187 Glycogen [cytoplasm] + 0.025612 DCTP [cytoplasm] + 0.002944 Cardiolipin (tetrahexadecanoyl, n-C16:0) [periplasm] + 0.00118 Cardiolipin (tetraoctadec-11-enoyl, n-C18:1) [periplasm] + 0.008151 Core oligosaccharide lipid A [extracellular] + 0.017704 Phosphatidylethanolamine (dioctadec-11-enoyl, n-C18:1) [periplasm] + 2.4e-05 Co2+ [cytoplasm] + 0.140101 UTP [cytoplasm] + 0.18569 Potassium [cytoplasm] + 0.006388 Fe2+ [cytoplasm] + 0.024805 DATP [cytoplasm] + 0.000112 NADP+ [cytoplasm] + 0.255712 L-Glutamate [cytoplasm] + 0.006744 Spermidine [cytoplasm] + 0.282306 L-Isoleucine [cytoplasm] + 0.000223 Heme O [cytoplasm] + 0.005381 Two linked disacharide tetrapeptide murein units (uncrosslinked, middle of chain) [periplasm] + 0.255712 L-Glutamine [cytoplasm] + 0.004249 Phosphatidylglycerol (dioctadec-11-enoyl, n-C18:1) [periplasm] + 0.007428 Iron (Fe3+) [cytoplasm] + 7e-06 Molybdopterin cytosine dinucleotide [cytoplasm] + 0.499149 L-Alanine [cytoplasm] + 0.180021 L-Phenylalanine [cytoplasm] + 0.000223 5,10-Methylenetetrahydrofolate [cytoplasm] + 0.000223 2-Demethylmenaquinol 8 [cytoplasm] + 0.000674 Copper [cytoplasm] + 3e-06 Lipoate (protein bound) [cytoplasm] + 5.5e-05 Undecaprenyl diphosphate [cytoplasm] + 70.0288 H2O [cytoplasm] + 0.004952 Calcium [cytoplasm] + 0.595297 Glycine [cytoplasm] + 3.1e-05 Malonyl CoA [cytoplasm] + 0.005448 Two disacharide linked murein units, tetrapeptide corsslinked tetrapeptide (A2pm->D-ala) (middle of chain) [periplasm] + 0.000223 Menaquinol 8 [cytoplasm] + 0.004952 Chloride [cytoplasm] + 0.03435 Phosphatidylethanolamine (dihexadec-9enoyl, n-C16:1) [periplasm] + 0.092056 L-Histidine [cytoplasm] + 2.5e-05 [2Fe-2S] iron-sulfur cluster [cytoplasm] + 0.000223 Riboflavin [cytoplasm] + 0.008244 Phosphatidylglycerol (dihexadec-9-enoyl, n-C16:1) [periplasm] + 0.004126 Sulfate [cytoplasm] + 0.03327 Putrescine [cytoplasm] + 0.209121 GTP [cytoplasm] + 2e-06 Biotin [cytoplasm] + 0.000223 Protoheme [cytoplasm] + 0.000335 NADPH [cytoplasm] + 0.411184 L-Valine [cytoplasm] + 0.214798 L-Proline [cytoplasm] + 7e-06 Molybdate [cytoplasm] + 0.000248 [4Fe-4S] iron-sulfur cluster [cytoplasm] + 4.5e-05 NADH [cytoplasm] + 0.000168 CoA [cytoplasm] + 0.234232 L-Asparagine [cytoplasm] + 0.437778 L-Leucine [cytoplasm] + 0.000223 Enterochelin [cytoplasm] + 0.000673 Three disacharide linked murein units (tetrapeptide crosslinked tetrapeptide (A2pm->D-ala) & tetrapeptide corsslinked tetrapeptide (A2pm->D-ala)) (middle of chain) [periplasm] + 0.025612 DGTP [cytoplasm] + 0.000223 FAD [cytoplasm] + 9.8e-05 Succinyl-CoA [cytoplasm] + 0.00229 Cardiolipin (tetrahexadec-9-enoyl, n-C16:1) [periplasm] => 75.3772 H+ [cytoplasm] + 75.3772 ADP [cytoplasm] + 75.3732 Phosphate [cytoplasm] + 0.749831 Diphosphate [cytoplasm]

13. Aminopeptidase
   H2O + Gly Met <=> L-Methionine + Glycine  (cytoplasm)

14. Aminopeptidase
   H2O + Gly Gln <=> L-Glutamine + Glycine  (cytoplasm)

15. DsbD reductase
   Fused thiol:disulfide interchange protein (oxidized) + Reduced thioredoxin => Fused thiol:disulfide interchange protein (reduced) + Oxidized thioredoxin  (cytoplasm)
   Genes: fig|222.277.peg.2032 and fig|222.277.peg.4101
   MetaNetX MNXR97794

16. Glutaredoxin reductase, EC 1.8.4.2
   2 Reduced glutathione + Glutaredoxin (oxidized) => Glutaredoxin (reduced) + Oxidized glutathione  (cytoplasm)
   Genes: fig|222.277.peg.4101
   MetaNetX MNXR100431

17. DsbG:glutathione thiotransferase
   Periplasmic disulfide isomerase/thiol-disulphide oxidase (oxidized) + 2 Reduced glutathione => Oxidized glutathione + Periplasmic disulfide isomerase/thiol-disulphide oxidase (reduced)  (periplasm)
   Genes: fig|222.277.peg.4860
   MetaNetX MNXR97795

18. Pyruvate oximation
   Pyruvate + H+ + Hydroxylamine => H2O + Pyruvic oxime  (periplasm)
   Genes: none (spontaneous)

19. Pyruvic oxime dioxygenase
   O2 + Pyruvic oxime => Pyruvate + 2 H+ + Nitrite  (periplasm)
   Genes: fig|222.277.peg.1689